D-Glutamine and D-glutamate metabolism in Capnocytophaga ochracea DSM 7271
Subsystem of 521097.5 (emmamglass/Bacterial_Pathogens_GENRE_Database), a genome-scale metabolic model of Capnocytophaga ochracea DSM 7271. It holds 4 reactions and 5 genes.
The model file names no subsystems; reactions are grouped by the subsystem or pathway that their identifiers have in BiGG, VMH, KEGG or MetaCyc, so a group may be only a fragment of its pathway.
Gene identifiers with a prefix, such as coc:Coch_0977, appear to be sequence matches in KEGG and can belong to other species.

reaction | equation | compartment | EC | gene rule | PMID
D-Glutamine amidohydrolase | D-Glutamine + H2O → D-Glutamate + NH3 | cytosol | 3.5.1.2, 3.5.1.35, 3.5.1.38 | coc:Coch_0977 | -
Glutamate Racemase | L-Glutamate ⇌ D-Glutamate | cytosol | 5.1.1.3 | coc:Coch_1360 | -
UDP-N-acetylmuramoyl-L-alanine:D-glutamate ligase(ADP-forming) | UDP-N-acetylmuramoyl-L-alanine + ATP + D-Glutamate → UDP-N-acetylmuramoyl-L-alanyl-D-glutamate + ADP + Phosphate + H+ | cytosol | 6.3.2.9 | coc:Coch_1335 | -
UDP-N-acetylmuramate:L-alanine ligase (ADP-forming) | UDP-MurNAc + ATP + L-Alanine → UDP-N-acetylmuramoyl-L-alanine + ADP + Phosphate + H+ | cytosol | 6.3.2.8 | coc:Coch_2093 or hth:HTH_1292 | -

Genes: coc:Coch_0977, coc:Coch_1360, coc:Coch_2093, hth:HTH_1292, coc:Coch_1335